One subsystem of SRR9220443.asm1 (Gibbons-Lab/2021_microbiome_course_data), a genome-scale metabolic model of an organism or community that the file does not name: 12 reactions and 13 genes.
The model file names no subsystems; reactions are grouped by the subsystem or pathway that their identifiers have in BiGG, VMH, KEGG or MetaCyc, so a group may be only a fragment of its pathway.

- AMP + Inorganic triphosphate <-> ADP + Diphosphate in the cytosol. Adenylate kinase (Inorganic triphosphate) (EC 2.7.4.3), encoded by k141_24_147.
- AMP + Inorganic triphosphate <-> ADP + Diphosphate in the cytosol. Adenylate kinase (Inorganic triphosphate), encoded by k141_24_147.
- 5-amino-1-(5-phospho-D-ribosyl)imidazole + ATP + Bicarbonate -> 5-amino-1-(5-phospho-D-ribosyl)imidazole-4-carboxylate + ADP + H+ + Phosphate in the cytosol. NCAIR synthetase and NCAIR mutase, encoded by k141_20_51 and k141_20_52.
- L-Aspartate + Carbamoyl phosphate -> N-Carbamoyl-L-aspartate + H+ + Phosphate in the cytosol. Aspartate carbamoyltransferase, encoded by k141_20_331.
- ATP + Pyridoxamine -> ADP + Pyridoxamine 5'-phosphate + H+ in the cytosol. ATP pyridoxal 5'-phosphotransferase, encoded by k141_16_184.
- ATP + Ammonium + UTP -> ADP + CTP + 2 H+ + Phosphate in the cytosol. CTP synthase  NH3 (EC 6.3.4.2), encoded by k141_20_274.
- (S)-Dihydroorotate + NAD+ -> H+ + NADH + Orotate in the cytosol. Dihydoorotic acid dehydrogenase NAD, encoded by k141_20_336.
- ATP + Deoxyribose -> 2-Deoxy-D-ribose 5-phosphate + ADP + H+ in the cytosol. Deoxyribokinase, encoded by k141_0_31.
- ATP + L-Glutamate + TRNA (Glu) -> AMP + L-Glutamyl-tRNA(Glu) + Diphosphate in the cytosol. Glutamyl-tRNA synthetase, encoded by k141_24_318.
- 5-Methylcytosine + H2O + H+ -> Ammonium + Thymine in the cytosol. 5-Methylcytosine aminohydrolase (EC 3.5.4.1), encoded by k141_13_11 or k141_20_119.
- DTTP + NAD+ <-> DTDP + NADP+ + H+ in the cytosol. NAD kinase dTTP, encoded by k141_17_151.
- Cytidine + ITP -> CMP + IDP + H+ in the cytosol. ITP cytidine 5'-phosphotransferase, encoded by k141_17_87.

Subsystem: Nucleotide Metabolism